Nitrogen metabolism - Klebsiella sp. M5al
KEGG pathway klm00910
Organism: Klebsiella sp. M5al (Prokaryotes > Bacteria > Enterobacteria > Klebsiella)
Projected from a reference pathway through KEGG orthologs, so not all of it need apply to this organism.
Only part of this genome's gene assignments is listed here.
Class: Metabolism > Energy metabolism

Assimilatory nitrate reduction, nitrate => ammonia (module M00531, complete in this genome)
1. Nitrate <=> Nitrite. Nitrite + Acceptor + H2O <=> Nitrate + Reduced acceptor (R00798, EC 1.7.99.-). Catalysed by nitrate reductase / nitrite oxidoreductase, alpha subunit: BWI76_13665, BWI76_17335; nitrate reductase / nitrite oxidoreductase, beta subunit: BWI76_13660, BWI76_17330; assimilatory nitrate reductase catalytic subunit: BWI76_17360; nitrate reductase gamma subunit: BWI76_13650, BWI76_17320.
2. Nitrite => Ammonia. Ammonia + 3 NAD+ + 2 H2O <=> Nitrite + 3 NADH + 3 H+ (R00787, EC 1.7.1.15, 1.7.1.4). Catalysed by nitrite reductase [NAD(P)H]: BWI76_17365; nitrite reductase (NADH) large subunit: BWI76_26040; nitrite reductase (NADH) small subunit: BWI76_26045. Alternatively: Ammonia + 3 NADP+ + 2 H2O <=> Nitrite + 3 NADPH + 3 H+ (R00789, EC 1.7.1.4). Catalysed by nitrite reductase [NAD(P)H]: BWI76_17365.

Further reactions
* Nitrogen => Ammonia. 16 ATP + Nitrogen + 8 Reduced ferredoxin + 8 H+ + 16 H2O <=> 16 Orthophosphate + 16 ADP + 8 Oxidized ferredoxin + 2 Ammonia + Hydrogen (R05185, EC 1.18.6.1). Catalysed by nitrogenase molybdenum-iron protein alpha chain: BWI76_18815; nitrogenase molybdenum-iron protein beta chain: BWI76_18820.
* Nitrate => Nitrite. Nitrate + Hydroquinone <=> Nitrite + Quinone + H2O (R09497, EC 1.7.5.1). Catalysed by nitrate reductase / nitrite oxidoreductase, alpha subunit: BWI76_13665, BWI76_17335; nitrate reductase / nitrite oxidoreductase, beta subunit: BWI76_13660, BWI76_17330; nitrate reductase gamma subunit: BWI76_13650, BWI76_17320.
* Carbamoyl phosphate => Carbamate. ATP + Carbamate <=> ADP + Carbamoyl phosphate (R01395, EC 2.7.2.2). Catalysed by carbamate kinase: BWI76_07060, BWI76_17520.
* Ammonia => L-Glutamine. ATP + L-Glutamate + Ammonia <=> ADP + Orthophosphate + L-Glutamine (R00253, EC 6.3.1.2). Catalysed by glutamine synthetase: BWI76_00400.
* L-Glutamate <=> Ammonia. L-Glutamate + NAD+ + H2O <=> 2-Oxoglutarate + Ammonia + NADH + H+ (R00243, EC 1.4.1.3). Catalysed by glutamate dehydrogenase (NAD(P)+): BWI76_13195.
* L-Glutamate <=> Ammonia. L-Glutamate + NADP+ + H2O <=> 2-Oxoglutarate + Ammonia + NADPH + H+ (R00248, EC 1.4.1.13, 1.4.1.3, 1.4.1.4). Catalysed by glutamate dehydrogenase (NAD(P)+): BWI76_13195; glutamate dehydrogenase (NADP+): BWI76_11610; glutamate synthase (NADPH) large chain: BWI76_25315; glutamate synthase (NADPH) small chain: BWI76_25320.
* L-Glutamine => L-Glutamate. 2 L-Glutamate + NADP+ <=> L-Glutamine + 2-Oxoglutarate + NADPH + H+ (R00114, EC 1.4.1.13). Catalysed by glutamate synthase (NADPH) large chain: BWI76_25315; glutamate synthase (NADPH) small chain: BWI76_25320.
* CO2 => HCO3-. HCO3- + H+ <=> CO2 + H2O (R10092, EC 4.2.1.1). Catalysed by carbonic anhydrase: BWI76_04960, BWI76_16635; carbonic anhydrase: BWI76_25560.
* Hydroxylamine => Ammonia. Ammonia + NAD+ + H2O <=> Hydroxylamine + NADH + H+ (R00143, EC 1.7.99.1). Catalysed by hydroxylamine reductase: BWI76_09570.
* 2-Nitropropane => Nitrite. Ethylnitronate + Oxygen + Reduced FMN <=> Acetaldehyde + Nitrite + FMN + H2O (R00025, EC 1.13.12.16). Catalysed by nitronate monooxygenase: BWI76_15040.

Other genes on the map
* BWI76_17375: nitrate ABC transporter, permease protein [K15577]
* BWI76_17370: nitrate transporter NasD [K15578; EC 7.3.2.4]

Modules complete in this genome
* Assimilatory nitrate reduction, nitrate => ammonia (M00531)
* Dissimilatory nitrate reduction, nitrate => ammonia (M00530)
